Path2Models BMID000000142802: Biotin metabolism
Organism: Listeria monocytogenes SLCC5850
10 reactions and 7 genes.
The model assigns no subsystems; reactions are grouped by the KEGG pathway of their KEGG reaction, so a group may be only a fragment of its pathway. Arrows are two-way because the pipeline did not curate directions.

1. Biotinyl-5'-AMP:apo-[carboxylase] ligase (AMP-forming), EC 6.3.4.10, 6.3.4.11, 6.3.4.15, 6.3.4.9
   H(+) + AMP + Holo-[carboxylase] <-> biotinyl-5'-AMP + Apo-[carboxylase]  (intracellular)
   Genes: LMOSLCC5850_1966

2. biotin:CoA ligase (AMP-forming), EC 6.2.1.11, 6.3.4.10, 6.3.4.11, 6.3.4.15, 6.3.4.9
   H(+) + ATP + biotin <-> diphosphate(3-) + biotinyl-5'-AMP  (intracellular)
   Genes: LMOSLCC5850_1966

3. 3-hydroxyglutaryl-[acp]-methyl-ester:NADP+ oxidoreductase, EC 1.1.1.100
   H(+) + NADPH + 3-Ketoglutaryl-[acp] methyl ester <-> NADP(+) + 3-Hydroxyglutaryl-[acp] methyl ester  (intracellular)
   Genes: LMOSLCC5850_1453 or LMOSLCC5850_1869 or LMOSLCC5850_2825

4. 3-hydroxyglutaryl-[acp]-methyl-ester hydro-lyase, EC 4.2.1.59
   H2O + Enoylglutaryl-[acp] methyl ester <-> 3-Hydroxyglutaryl-[acp] methyl ester  (intracellular)
   Genes: LMOSLCC5850_2528

5. glutaryl-[acp]-methyl-ester:NADP+ oxidoreductase, EC 1.3.1.10
   H(+) + NADPH + Enoylglutaryl-[acp] methyl ester <-> NADP(+) + Glutaryl-[acp] methyl ester  (intracellular)
   Genes: LMOSLCC5850_0974

6. glutaryl-[acp]-methyl-ester:malonyl-[acyl-carrier protein] C-acyltransferase (decarboxylating), EC 2.3.1.179, 2.3.1.41
   CO(2) + holo-[acyl-carrier protein] + 3-Ketopimeloyl-[acp] methyl ester <-> carboxyacetyl-[acyl-carrier protein] + Glutaryl-[acp] methyl ester  (intracellular)
   Genes: LMOSLCC5850_2269

7. malonyl-[acyl-carrier protein]-methyl-ester:malonyl-[acyl-carrier protein] C-acyltransferase, EC 2.3.1.179, 2.3.1.41
   CO(2) + holo-[acyl-carrier protein] + 3-Ketoglutaryl-[acp] methyl ester <-> carboxyacetyl-[acyl-carrier protein] + Malonyl-[acp] methyl ester  (intracellular)
   Genes: LMOSLCC5850_2269

8. 3-hydroxypimeloyl-[acp]-methyl-ester:NADP+ oxidoreductase, EC 1.1.1.100
   H(+) + NADPH + 3-Ketopimeloyl-[acp] methyl ester <-> NADP(+) + 3-Hydroxypimeloyl-[acp] methyl ester  (intracellular)
   Genes: LMOSLCC5850_1453 or LMOSLCC5850_1869 or LMOSLCC5850_2825

9. 3-hydroxypimeloyl-[acp]-methyl-ester hydro-lyase, EC 4.2.1.59
   H2O + Enoylpimeloyl-[acp] methyl ester <-> 3-Hydroxypimeloyl-[acp] methyl ester  (intracellular)
   Genes: LMOSLCC5850_2528

10. pimelyl-[acyl-carrier protein]-methyl-ester:NADP+ oxidoreductase, EC 1.3.1.10
   H(+) + NADPH + Enoylpimeloyl-[acp] methyl ester <-> Pimelyl-[acyl-carrier protein] methyl ester + NADP(+)  (intracellular)
   Genes: LMOSLCC5850_0974